Plant polysaccharide degradation in Streptococcus salivarius M18
Subsystem of AGORA2 Streptococcus salivarius M18, a genome-scale metabolic model of Streptococcus salivarius M18, version 2.01. It holds 6 reactions and 6 genes.

1. UDP-apiose:apigenin 7-O-beta-D-glucoside 2-O-beta-D-apiofuranosyltransferase (ABGAFT)
   Apigenin 7-O-beta-D-glucoside + UDP-apiose <=> Apigenin 7-O-[beta-D-apiosyl-(1->2)-beta-D-glucoside] + H+ + UDP  (cytosol)
   Genes: SSALIVM18_RS09120

2. Digalacturonate hydrolase (DGNTH)
   Digalacturonate + H2O <=> 2 D-Galacturonate  (cytosol)
   Genes: SSALIVM18_RS03340

3. a-galactosidase (stachyose) (STYSGH), EC 3.2.1.22
   H2O + Stachyose <=> D-Galactose + Raffinose  (cytosol)
   Genes: SSALIVM18_RS00865 or WP_002886423.1

4. Raffinose galactohydrolase (RAFGH), EC 3.2.1.22
   H2O + Raffinose => D-Galactose + Sucrose  (cytosol)
   Genes: SSALIVM18_RS00865 or WP_002886423.1

5. raffinose hydrolyzing enzyme (RAFH), EC 3.2.1.26
   H2O + Raffinose => D-Fructose + Melibiose  (cytosol)
   Genes: SSALIVM18_RS03765 or SSALIVM18_RS00860

6. a-galactosidase (melibiose) (GALS3), EC 3.2.1.22
   H2O + Melibiose => D-Galactose + D-glucose  (cytosol)
   Genes: WP_002886423.1 or SSALIVM18_RS00865